Vitamin A metabolism in Bacillus cereus VD214
Subsystem of AGORA2 Bacillus cereus VD214, a genome-scale metabolic model of Bacillus cereus VD214, version 2.01. It holds 4 reactions and 10 genes.

1. Retinol Dehydrogenase (All-Trans), EC 1.1.1.1, 1.1.1.105
   Nicotinamide adenine dinucleotide + All-trans-Retinol <=> proton + Nicotinamide adenine dinucleotide - reduced + All-trans-Retinal  (cytosol)
   Genes: IKI_RS10445 or IKI_RS19195 or WP_000645240.1 or WP_001215030.1 or WP_001158487.1 or WP_000643940.1 or IKI_RS08570

2. Retinol Isomerase (11-Cis), EC 5.2.1.7
   All-trans-Retinol <=> 11-cis-retinol  (cytosol)
   Genes: WP_001231042.1

3. Long-Chain-Alcohol O-Fatty-Acyltransferase, EC 2.3.1.75, 2.3.1.76, 2.3.1.135
   Palmitoyl-CoA (n-C16:0CoA) + 11-cis-retinol <=> 11-Cis-Retinyl-Palmitate + Coenzyme A  (cytosol)
   Genes: WP_000067215.1 or IKI_RS24245

4. Acyl-CoA:retinol O-acyltransferase
   Acyl coenzyme A + All-trans-Retinol <=> Retinyl Ester + Coenzyme A + proton  (cytosol)
   Genes: WP_000067215.1 or IKI_RS24245

Genes: WP_000067215.1, IKI_RS24245, IKI_RS10445, IKI_RS19195, WP_000645240.1, WP_001215030.1, WP_001158487.1, WP_000643940.1, IKI_RS08570, WP_001231042.1